Drug metabolism - other enzymes in Gardnerella vaginalis
Subsystem of 2702.338 (emmamglass/Gardnerella_Pangenome), a genome-scale metabolic model of Gardnerella vaginalis. It holds 6 reactions and 5 genes.
The model file names no subsystems; reactions are grouped by the subsystem or pathway that their identifiers have in BiGG, VMH, KEGG or MetaCyc, so a group may be only a fragment of its pathway.
Identifiers like atm:ANT_25940 are KEGG genes, often of other species, which seem to stand in for this genome's matching genes.

- Ribose 1-phosphate + 5-FU -> 5-Fluorouridine + Phosphate in the cytosol. 5-fluorouridine:phosphate alpha-D-ribosyltransferase (EC 2.4.2.3), encoded by atm:ANT_25940.
- 6-Methylmercaptopurine + PRPP <-> 6-Methylthioinosine-5'-monophosphate + PPi + H+ in the cytosol. 6-Methylthiopurine 5'-Monophosphate Ribonucleotide:Diphosphate Phospho-D-Ribosyltransferase (EC 2.4.2.8), encoded by gva:HMPREF0424_1133.
- Mercaptopurine + PRPP <-> 6-Thioinosine 5'-monophosphate + PPi + H+ in the cytosol. 6-Thioinosine 5'-Monophosphate:Diphosphate Phospho-D-Ribosyltransferase (EC 2.4.2.8), encoded by gva:HMPREF0424_1133.
- 6-Thioinosine 5'-monophosphate + H2O + NAD <-> 6-Thioxanthine 5'-monophosphate + NADH + H+ in the cytosol. 6-thioinosine 5'-monophosphate:NAD+ oxidoreductase (EC 1.1.1.205), encoded by gva:HMPREF0424_1082 or gva:HMPREF0424_0814.
- H2O + ATP + L-Glutamine + 6-Thioxanthine 5'-monophosphate <-> 6-Thioguanosine monophosphate + PPi + AMP + L-Glutamate + 3 H+ in the cytosol. 6-Thioxanthine 5'-Monophosphate:L-Glutamine Amido-Ligase (Amp-Forming) (EC 6.3.5.2), encoded by gva:HMPREF0424_0626.
- Thioguanine + PRPP <-> 6-Thioguanosine monophosphate + PPi + H+ in the cytosol. 6-Thioguanosine Monophosphate:Diphosphate Phospho-D-Ribosyltransferase (EC 2.4.2.8), encoded by gva:HMPREF0424_1133.

Genes: atm:ANT_25940, gva:HMPREF0424_1082, gva:HMPREF0424_0814, gva:HMPREF0424_1133, gva:HMPREF0424_0626